A KEGG organism pathway
Organism: Mycoplasma sp. SG1 (Prokaryotes > Bacteria > Mycoplasmatota > Mycoplasma)
Genes are placed on KEGG's reference pathway by orthology. The organism may not use every step.
Only part of this genome's gene assignments is listed here.

Reactions
  D-Ribulose 5-phosphate <=> D-Xylulose 5-phosphate (R01529, EC 5.1.3.1). Catalysed by ribulose-phosphate 3-epimerase: JRW51_01735.

This pathway is Pentose and glucuronate interconversions - Mycoplasma sp. SG1.
KEGG pathway myp00040
Class: Metabolism > Carbohydrate metabolism
